bin16_IDBA_re-assembly_contigs.fa_assembly.RAST.mdl (vicru93/Community-scale-metabolic-modelling-in-AD): Lysine degradation
Organism: an organism or community that the file does not name
4 reactions and 6 genes.
The model file names no subsystems; reactions are grouped by the subsystem or pathway that their identifiers have in BiGG, VMH, KEGG or MetaCyc, so a group may be only a fragment of its pathway.

- L-Lysine ⇌ L-beta-Lysine in the cytosol. L-Lysine 2,3-aminomutase (EC 5.4.3.2), encoded by bin16_IDBA_re-assembly_contigs.fa_assembly.RAST.CDS.1121 and bin16_IDBA_re-assembly_contigs.fa_assembly.RAST.CDS.1121_mRNA. Rhea 19178, 19180; KEGG R00461; MetaNetX MNXR101254.
- L-beta-Lysine ⇌ (3S,5S)-3,5-Diaminocaproate in the cytosol. (3S)-3,6-Diaminohexanoate 5,6-aminomutase (EC 5.4.3.3), encoded by bin16_IDBA_re-assembly_contigs.fa_assembly.RAST.CDS.1171 and bin16_IDBA_re-assembly_contigs.fa_assembly.RAST.CDS.1170. Rhea 21739; KEGG R03275; MetaNetX MNXR108068.
- Butyrate + Acetoacetyl-CoA → Butyryl-CoA + Acetoacetate in the cytosol. Butanoyl-CoA:acetoacetate CoA-transferase (EC 2.8.3.9), encoded by bin16_IDBA_re-assembly_contigs.fa_assembly.RAST.CDS.1173 and bin16_IDBA_re-assembly_contigs.fa_assembly.RAST.CDS.1173_mRNA. Rhea 12964, 12963; KEGG R01365; MetaNetX MNXR106951.
- 2-Oxo-6-aminocaproate → H2O + H+ + delta1-Piperideine-2-carboxylate in the cytosol. 6-Amino-2-oxohexanoate cyclation, no gene assigned. Rhea 31070; KEGG R04175; MetaNetX MNXR95853.

Genes: bin16_IDBA_re-assembly_contigs.fa_assembly.RAST.CDS.1121, bin16_IDBA_re-assembly_contigs.fa_assembly.RAST.CDS.1121_mRNA, bin16_IDBA_re-assembly_contigs.fa_assembly.RAST.CDS.1173, bin16_IDBA_re-assembly_contigs.fa_assembly.RAST.CDS.1173_mRNA, bin16_IDBA_re-assembly_contigs.fa_assembly.RAST.CDS.1171, bin16_IDBA_re-assembly_contigs.fa_assembly.RAST.CDS.1170